Cysteine and methionine metabolism in an organism or community that the file does not name
Subsystem of unknown_taxon_SEED_model (freiburgermsu/CommScores), a genome-scale metabolic model of an organism or community that the file does not name. It holds 32 reactions and 54 genes.
The model file names no subsystems; reactions are grouped by the subsystem or pathway that their identifiers have in BiGG, VMH, KEGG or MetaCyc, so a group may be only a fragment of its pathway.

reaction | equation | compartment | EC | gene rule | PMID
rxn00423_c0: acetyl CoA L serine O acetyltransferase | Acetyl-CoA + L-Serine => CoA + O-Acetyl-L-serine | cytosol | 2.3.1.30 | PAg2_S8_assembly.RAST.CDS.4174 or PAg2_S8_assembly.RAST.CDS.4174_mRNA | -
rxn00649_c0: O3 acetyl L serine hydrogen sulfide 2 amino 2 carboxyethyltransferase | H2S + O-Acetyl-L-serine => Acetate + L-Cysteine | cytosol | 2.5.1.47, 2.5.1.65 | (PAg2_S8_assembly.RAST.CDS.3461 or PAg2_S8_assembly.RAST.CDS.3461_mRNA) or (PAg2_S8_assembly.RAST.CDS.3468 or PAg2_S8_assembly.RAST.CDS.3468_mRNA) | -
rxn02302_c0: O-Acetyl-L-homoserine succinate-lyase (adding cysteine) | L-Cysteine + O-Acetyl-L-homoserine <=> Acetate + H+ + Cystathionine | cytosol | 2.5.1.48 | PAg2_S8_assembly.RAST.CDS.4201 or PAg2_S8_assembly.RAST.CDS.4201_mRNA | -
rxn02246_c0: O3-Acetyl-L-serine acetate-lyase (adding hydrogen sulfide) | H2S2O3 + O-Acetyl-L-serine <=> Acetate + H+ + S-sulfocysteine | cytosol | 2.5.1.47, 2.5.1.48 | PAg2_S8_assembly.RAST.CDS.3468 or PAg2_S8_assembly.RAST.CDS.3468_mRNA | -
rxn00647_c0: L-Cysteine:2-oxoglutarate aminotransferase | 2-Oxoglutarate + L-Cysteine <=> L-Glutamate + Mercaptopyruvate | cytosol | 2.6.1.1, 2.6.1.3 | PAg2_S8_assembly.RAST.CDS.219 or PAg2_S8_assembly.RAST.CDS.219_mRNA or PAg2_S8_assembly.RAST.CDS.2579 or PAg2_S8_assembly.RAST.CDS.3147 or PAg2_S8_assembly.RAST.CDS.3405 or PAg2_S8_assembly.RAST.CDS.4075 or PAg2_S8_assembly.RAST.CDS.4075_mRNA or PAg2_S8_assembly.RAST.CDS.891 or PAg2_S8_assembly.RAST.CDS.891_mRNA | -
rxn05108_c0: 2-keto-4-methylthiobutyrate transamination | L-Glutamate + 4-methylthio 2-oxobutyrate <=> 2-Oxoglutarate + L-Methionine | cytosol | 2.6.1.5, 2.6.1.57 | PAg2_S8_assembly.RAST.CDS.4372 or PAg2_S8_assembly.RAST.CDS.4372_mRNA | -
rxn01757_c0: L-Cysteate:2-oxoglutarate aminotransferase | 2-Oxoglutarate + L-Cysteate <=> L-Glutamate + 3-Sulfopyruvate | cytosol | 2.6.1.1 | PAg2_S8_assembly.RAST.CDS.219 or PAg2_S8_assembly.RAST.CDS.219_mRNA or PAg2_S8_assembly.RAST.CDS.2579 or PAg2_S8_assembly.RAST.CDS.3147 or PAg2_S8_assembly.RAST.CDS.3405 or PAg2_S8_assembly.RAST.CDS.4075 or PAg2_S8_assembly.RAST.CDS.4075_mRNA or PAg2_S8_assembly.RAST.CDS.891 or PAg2_S8_assembly.RAST.CDS.891_mRNA | -
rxn03052_c0: 5 Methyltetrahydropteroyltri L glutamate L homocysteine S methyltransferase | Homocysteine + 5-Methyltetrahydropteroyltri-L-glutamate <=> L-Methionine + Tetrahydropteroyltri-L-glutamate | cytosol | 2.1.1.14 | PAg2_S8_assembly.RAST.CDS.3026 or PAg2_S8_assembly.RAST.CDS.3026_mRNA or PAg2_S8_assembly.RAST.CDS.4033 or PAg2_S8_assembly.RAST.CDS.4033_mRNA | -
rxn00126_c0: ATP L methionine S adenosyltransferase | H2O + ATP + L-Methionine => Phosphate + PPi + S-Adenosyl-L-methionine + H+ | cytosol | 2.5.1.6 | PAg2_S8_assembly.RAST.CDS.2338 or PAg2_S8_assembly.RAST.CDS.2338_mRNA | -
rxn00452_c0: S-Adenosyl-L-methionine:L-homocysteine S-methyltransferase | S-Adenosyl-L-methionine + Homocysteine => S-Adenosyl-homocysteine + L-Methionine + H+ | cytosol | 2.1.1.10 | PAg2_S8_assembly.RAST.CDS.3620 or PAg2_S8_assembly.RAST.CDS.3620_mRNA | -
rxn00143_c0: S-Adenosyl-L-homocysteine homocysteinylribohydrolase | H2O + S-Adenosyl-homocysteine <=> Adenine + S-Ribosylhomocysteine | cytosol | 3.2.2.9 | PAg2_S8_assembly.RAST.CDS.4505 | -
rxn01021_c0: Methylthioadenosine methylthioribohydrolase | H2O + 5-Methylthioadenosine <=> Adenine + 5-Methylthio-D-ribose | cytosol | 3.2.2.16, 3.2.2.9 | PAg2_S8_assembly.RAST.CDS.4505 and PAg2_S8_assembly.RAST.CDS.4505 | -
rxn02894_c0: ATP:S5-methyl-5-thio-D-ribose 1-phosphotransferase | ATP + 5-Methylthio-D-ribose => ADP + H+ + methylthioribose-1-phosphate | cytosol | 2.7.1.100 | PAg2_S8_assembly.RAST.CDS.4367 or PAg2_S8_assembly.RAST.CDS.4367_mRNA | -
rxn03057_c0: 5-Methylthio-5-deoxy-D-ribose-1-phosphate ketol-isomerase | methylthioribose-1-phosphate <=> methylthioribulose-1-phosphate | cytosol | 5.3.1.23 | PAg2_S8_assembly.RAST.CDS.4368 or PAg2_S8_assembly.RAST.CDS.4368_mRNA | -
rxn05104_c0: S-Methyl-5-thio-D-ribulose-1-phosphate hydro-lyase | methylthioribulose-1-phosphate => H2O + 2,3-diketo5-methylthio-1-phosphopentane | cytosol | 4.2.1.109 | PAg2_S8_assembly.RAST.CDS.4371 or PAg2_S8_assembly.RAST.CDS.4371_mRNA | -
rxn05107_c0: 5 methylthio 2 3 dioxopentyl phosphate phosphohydrolase isomerizing | H2O + 2,3-diketo5-methylthio-1-phosphopentane => Phosphate + 1,2-dihydroxy-3-keto-5-methylthiopentene | cytosol | 3.1.3.77 | PAg2_S8_assembly.RAST.CDS.4370 or PAg2_S8_assembly.RAST.CDS.4370_mRNA | -
rxn05092_c0: 1 2 dihydroxy 5 methylthiopent 1 en 3 one oxygen oxidoreductase formate forming | O2 + 1,2-dihydroxy-3-keto-5-methylthiopentene => Formate + 2 H+ + 4-methylthio 2-oxobutyrate | cytosol | 1.13.11.54 | PAg2_S8_assembly.RAST.CDS.4369 or PAg2_S8_assembly.RAST.CDS.4369_mRNA | -
rxn05105_c0: 2 3 diketo 5 methylthiopentyl 1 phosphate keto enol isomerase | 2,3-diketo5-methylthio-1-phosphopentane <=> 2-Hydroxy-3-keto-5-methylthiopentenyl-1-phosphate | cytosol | 3.1.3.77, 5.3.2.5 | PAg2_S8_assembly.RAST.CDS.4370 or PAg2_S8_assembly.RAST.CDS.4370_mRNA | -
rxn05106_c0: 2 hydroxy 5 methylthio 3 oxopent 1 enyl phosphate phosphohydrolase | H2O + 2-Hydroxy-3-keto-5-methylthiopentenyl-1-phosphate => Phosphate + 1,2-dihydroxy-3-keto-5-methylthiopentene | cytosol | 3.1.3.77, 3.1.3.87 | PAg2_S8_assembly.RAST.CDS.4370 or PAg2_S8_assembly.RAST.CDS.4370_mRNA | -
rxn14169_c0: S-(5-deoxy-D-ribos-5-yl)-L-homocysteine homocysteine-lyase[(4S)-4,5-dihydroxypentan-2,3-dione-forming] | S-Ribosylhomocysteine => Homocysteine + N-(3-Oxododecanoyl)homoserine lactone | cytosol | 4.4.1.21 | PAg2_S8_assembly.RAST.CDS.4288 | -
rxn00693_c0: 5-Methyltetrahydrofolate:L-homocysteine S-methyltransferase | Homocysteine + 5-Methyltetrahydrofolate <=> L-Methionine + Tetrahydrofolate | cytosol | 2.1.1.13 | PAg2_S8_assembly.RAST.CDS.1935 or PAg2_S8_assembly.RAST.CDS.1935_mRNA | -
rxn06077_c0: L-methionine:oxidized-thioredoxin S-oxidoreductase | H2O + L-Methionine + trdox <=> L-Methionine S-oxide + trdrd | cytosol | 1.8.4.13, 1.8.4.14 | (PAg2_S8_assembly.RAST.CDS.1179 or PAg2_S8_assembly.RAST.CDS.1179_mRNA) or (PAg2_S8_assembly.RAST.CDS.1094 or PAg2_S8_assembly.RAST.CDS.1094_mRNA) | -
rxn00456_c0: L methionine methanethiol lyase deaminating2 oxobutanoate forming | H2O + L-Methionine <=> NH3 + 2-Oxobutyrate + MTTL | cytosol | 4.4.1.11 | PAg2_S8_assembly.RAST.CDS.3843 or PAg2_S8_assembly.RAST.CDS.3843_mRNA | -
rxn00141_c0: S-Adenosyl-L-homocysteine hydrolase | H2O + S-Adenosyl-homocysteine => Homocysteine + Adenosine | cytosol | 3.3.1.1 | unknown gene | -
rxn00127_c0: S adenosyl L methionine carboxy lyase 5 deoxy 5 adenosyl3 aminopropylmethylsulfonium forming | S-Adenosyl-L-methionine + H+ => CO2 + S-Adenosylmethioninamine | cytosol | 4.1.1.50 | PAg2_S8_assembly.RAST.CDS.3847 | -
rxn01406_c0: S-Adenosylmethioninamine:putrescine 3-aminopropyltransferase | Putrescine + S-Adenosylmethioninamine => H+ + 5-Methylthioadenosine + Spermidine | cytosol | 2.5.1.16 | PAg2_S8_assembly.RAST.CDS.3846 or PAg2_S8_assembly.RAST.CDS.3846_mRNA | -
rxn15395_c0: O Succinyl L homoserine succinate lyase adding cysteine | L-Cysteine + O-Succinyl-L-homoserine => Succinate + H+ + (2R)-2-azaniumyl-4-{[(2R)-2-azaniumyl-2-carboxylatoethyl]sulfanyl}butanoate | cytosol | 2.5.1.48, 4.2.99.9 | PAg2_S8_assembly.RAST.CDS.4201 or PAg2_S8_assembly.RAST.CDS.4201_mRNA | -
rxn28338_c0: RXN-721 | L-Cysteine + O-Acetyl-L-homoserine => Acetate + H+ + (2R)-2-azaniumyl-4-{[(2R)-2-azaniumyl-2-carboxylatoethyl]sulfanyl}butanoate | cytosol | - | PAg2_S8_assembly.RAST.CDS.4201 or PAg2_S8_assembly.RAST.CDS.4201_mRNA | -
rxn01365_c0: D cysteine sulfide lyase deaminating pyruvate forming | H2O + D-Cysteine <=> NH3 + Pyruvate + H+ + H2S | cytosol | 4.4.1.15 | PAg2_S8_assembly.RAST.CDS.1192 or PAg2_S8_assembly.RAST.CDS.1192_mRNA | -
rxn05957_c0: O4 succinyl L homoserine hydrogen sulfide S 3 amino 3 carboxypropyltransferase | H2S + O-Succinyl-L-homoserine => Succinate + Homocysteine | cytosol | 2.5.1.-, 2.5.1.48 | PAg2_S8_assembly.RAST.CDS.4201 or PAg2_S8_assembly.RAST.CDS.4201_mRNA | -
rxn01304_c0: Succinyl-CoA:L-homoserine O-succinyltransferase | Succinyl-CoA + L-Homoserine => CoA + O-Succinyl-L-homoserine | cytosol | 2.3.1.46 | PAg2_S8_assembly.RAST.CDS.1930 or PAg2_S8_assembly.RAST.CDS.1930_mRNA | -
rxn00740_c0: O Succinyl L homoserine succinate lyase deaminating 2 oxobutanoate forming | H2O + O-Succinyl-L-homoserine => NH3 + Succinate + H+ + 2-Oxobutyrate | cytosol | 2.5.1.48, 4.3.1.- | PAg2_S8_assembly.RAST.CDS.4201 or PAg2_S8_assembly.RAST.CDS.4201_mRNA | -